blankName (saezlab/metabo-usecases): Ether lipid metabolism
Organism: an organism or community that the file does not name
16 reactions and 43 genes.

1. MAR00703, EC 1.2.1.2
   2 H+ + 2 NADPH + palmitoyl-CoA → CoA + hexadecanol + 2 NADP+  (peroxisome)
   Genes: Far1 or Far2
   Evidence: PMID 15220348
   Rhea 36316, 36315; MetaNetX MNXR124348

2. MAR00706, EC 2.3.1.42
   1-palmitoyl-dihydroxyacetone-phosphate + hexadecanol → GO3P + H+ + palmitate  (peroxisome)
   Genes: Gnpat
   Evidence: PMID 10215861, 10692424, 10415121
   MetaNetX MNXR124919

3. MAR00705, EC 2.3.1.42
   DHAP + palmitoyl-CoA → 1-palmitoyl-dihydroxyacetone-phosphate + CoA  (peroxisome)
   Genes: Gnpat
   Evidence: PMID 10215861, 9536089, 11237722, 8186247
   Rhea 40716, 40715; MetaNetX MNXR125059

4. MAR00708, EC 2.3.1.42
   GO3P + H+ + NADPH → 1-hexadecylglycerol-3-phosphate + NADP+  (cytosol)
   Genes: Gnpat
   Evidence: PMID 2335525
   MetaNetX MNXR125518

5. 1-Alkyl-2-acyl-sn-glycero-3-phosphate phosphohydrolase (MAR07598), EC 3.1.3.4
   2-acyl-1-alkyl-sn-glycero-3-phosphate + H2O → 1-alkyl-2-acylglycerol + Pi  (cytosol)
   Genes: Lpin1 or Lpin2 or Lpin3 or Plpp1 or Plpp2 or Plpp3 or Plpp4 or Plpp5 or Plppr2 or Plppr3 or Plppr4
   Rhea 36239; KEGG R04162; MetaNetX MNXR108700

6. MAR07600, EC 2.7.8.2
   1-alkyl-2-acylglycerol + CDP-choline → 1-radyl-2-acyl-sn-glycero-3-phosphocholine + CMP + H+  (cytosol)
   Genes: Cept1 or Chpt1
   Rhea 36179; KEGG R07389; MetaNetX MNXR95531

7. plasmanylcholine 2-acylhydrolase (MAR07615), EC 3.1.1.4
   1-radyl-2-acyl-sn-glycero-3-phosphocholine + H2O → 1-organyl-2-lyso-sn-glycero-3-phosphocholine + H+ + fatty acid pool  (cytosol)
   Genes: Pla2g10 or Pla2g12a or Pla2g1b or Pla2g2a or Pla2g2d or Pla2g2e or Pla2g2f or Pla2g3 or Pla2g4a or Pla2g4b or Pla2g4c or Pla2g4d or Pla2g4e or Pla2g4f or Pla2g5 or Pla2g6 or Plaat3 or Plb1
   Rhea 36231; KEGG R07387; MetaNetX MNXR111044

8. Acyl-CoA:1-alkyl-sn-glycero-3-phosphocholine O-acyltransferase (MAR07614), EC 2.3.1.23
   1-organyl-2-lyso-sn-glycero-3-phosphocholine + acyl-CoA pool → 1-radyl-2-acyl-sn-glycero-3-phosphocholine + CoA  (cytosol)
   Genes: Lpcat1 or Lpcat2 or Lpcat3 or Lpcat4
   Rhea 23992; KEGG R03438; MetaNetX MNXR108170

9. MAR07604, EC 2.7.8.1
   1-alkenyl-2-acylglycerol + CDP-ethanolamine ⇌ CMP + H+ + O-1-alk-1-enyl-2-acyl-sn-glycero-3-phosphoethanolamine  (cytosol)
   Genes: Cept1 or Selenoi
   Rhea 36215; KEGG R07384; MetaNetX MNXR111041

10. plasmenylethanolamine 2-acylhydrolase (MAR07603), EC 3.1.1.4
   H2O + O-1-alk-1-enyl-2-acyl-sn-glycero-3-phosphoethanolamine → 1-(1-alkenyl)-sn-glycero-3-phosphoethanolamine + H+ + fatty acid pool  (cytosol)
   Genes: Pla2g10 or Pla2g12a or Pla2g1b or Pla2g2a or Pla2g2d or Pla2g2e or Pla2g2f or Pla2g3 or Pla2g4a or Pla2g4b or Pla2g4c or Pla2g4d or Pla2g4e or Pla2g4f or Pla2g5 or Pla2g6 or Plaat3 or Plb1
   Rhea 36195; KEGG R07379; MetaNetX MNXR111036

11. Acyl-CoA:1-alkenylglycerophosphoethanolamine O-acyltransferase (MAR07602), EC 2.3.1.23
   1-(1-alkenyl)-sn-glycero-3-phosphoethanolamine + acyl-CoA pool → CoA + O-1-alk-1-enyl-2-acyl-sn-glycero-3-phosphoethanolamine  (cytosol)
   Genes: Lpcat1 or Lpcat2 or Lpcat3 or Lpcat4
   Rhea 16245; KEGG R04413; MetaNetX MNXR108876

12. MAR07605, EC 3.1.4.4
   H2O + O-1-alk-1-enyl-2-acyl-sn-glycero-3-phosphoethanolamine → 2-acyl-1-(1-alkenyl)-sn-glycero-3-phosphate + ethanolamine + H+  (cytosol)
   Genes: Pld1 or Pld2
   KEGG R07385; MetaNetX MNXR111042

13. Lysoplasmalogen ethanolamine phosphohydrolase (MAR07606), EC 3.1.4.38
   1-(1-alkenyl)-sn-glycero-3-phosphoethanolamine + H2O → 1-(1-alkenyl)-sn-glycerol + ethanolamine-phosphate + H+  (cytosol)
   Genes: Enpp6
   Rhea 36199; KEGG R07380; MetaNetX MNXR111037

14. 1-(1-Alkenyl)-sn-glycero-3-phosphoethanolamine ethanolaminehydrolase (MAR07607), EC 3.1.4.39
   1-(1-alkenyl)-sn-glycero-3-phosphoethanolamine + H+ + H2O → 1-(1-alkenyl)-sn-glycero-3-phosphate + ethanolamine  (cytosol)
   Genes: Enpp2
   Rhea 36203; KEGG R07388; MetaNetX MNXR111045

15. CDP-choline:1-alkyl-2-acetylglycerol cholinephosphotransferase (MAR07610), EC 2.7.8.2
   1-alkyl-2-acetyl-sn-glycerol + CDP-choline ⇌ 2-acetyl-1-alkyl-sn-glycero-3-phosphocholine + CMP + H+  (cytosol)
   Genes: Cept1 or Chpt1
   Rhea 36183; KEGG R04321; MetaNetX MNXR108810

16. fatty acyl-CoA reduction (MAR10061)
   2 H+ + 2 NADPH + acyl-CoA pool → CoA + 2 NADP+ + Hydroxy Alkyl Chain  (peroxisome)
   Genes: Far1 or Far2
   MetaNetX MNXR112893

Genes: Far1, Far2, Gnpat, Lpin1, Lpin2, Lpin3, Plpp1, Plpp2, Plpp3, Plpp4, Plpp5, Plppr2, Plppr3, Plppr4, Cept1, Chpt1, Lpcat1, Lpcat2, Lpcat3, Lpcat4, Pla2g10, Pla2g12a, Pla2g1b, Pla2g2a, Pla2g2d, Pla2g2e, Pla2g2f, Pla2g3, Pla2g4a, Pla2g4b, Pla2g4c, Pla2g4d, Pla2g4e, Pla2g4f, Pla2g5, Pla2g6, Plaat3, Plb1, Selenoi, Pld1, Pld2, Enpp6, Enpp2